One subsystem of 570508.6 (emmamglass/PATHGENN), a genome-scale metabolic model of Helicobacter pylori P12: 6 reactions and 12 genes.
The model file names no subsystems; reactions are grouped by the subsystem or pathway that their identifiers have in BiGG, VMH, KEGG or MetaCyc, so a group may be only a fragment of its pathway.
Gene identifiers with a prefix, such as hpp:HPP12_0788, appear to be sequence matches in KEGG and can belong to other species.

1. 2-Methylisocitrate Dehydratase, EC 4.2.1.99
   cis-2-Methylaconitate + H2O ⇌ Methylisocitrate  (cytosol)
   Genes: hpp:HPP12_0788

2. ATP:propanoate phosphotransferase, EC 2.7.2.1, 2.7.2.15
   Propionate + ATP ⇌ Propionyl phosphate + ADP  (cytosol)
   Genes: hpp:HPP12_0900 or hpy:HP0903m or hpyo:HPOK113_0910

3. PTAALT-RXN, EC 2.3.1.-, 2.3.1.222, 2.3.1.8
   Phosphate + Propionyl-CoA ⇌ CoA + Propionyl phosphate  (cytosol)
   Genes: hpp:HPP12_0902 or hpp:HPP12_0903

4. ATP:propanoate adenyltransferase, EC 6.2.1.1, 6.2.1.17
   ATP + Propionate → Propionyladenylate + PPi  (cytosol)
   Genes: lok:Loa_02491 or hpp:HPP12_0399

5. Propionyladenylate:Coa Propionyltransferase, EC 6.2.1.1, 6.2.1.17
   CoA + Propionyladenylate ⇌ AMP + H+ + Propionyl-CoA  (cytosol)
   Genes: lok:Loa_02491 or hpp:HPP12_0399

6. 2-oxobutanoate:ferredoxin 2-oxidoreductase (CoA-propanoylating), EC 1.2.7.1, 1.2.7.2
   2-Oxobutyrate + CoA + 2 Oxidizedferredoxin ⇌ CO2 + H+ + Propionyl-CoA + 2 Reducedferredoxin  (cytosol)
   Genes: hpp:HPP12_1073 or hpp:HPP12_1076 or hpy:HP1109 or hpp:HPP12_1075

Genes: hpp:HPP12_0788, hpp:HPP12_0900, hpy:HP0903m, hpyo:HPOK113_0910, lok:Loa_02491, hpp:HPP12_0399, hpp:HPP12_1073, hpp:HPP12_1076, hpy:HP1109, hpp:HPP12_1075, hpp:HPP12_0902, hpp:HPP12_0903

Subsystem: Propanoate metabolism